One subsystem of Arnold2014_fum2_Cold_Loopless_Cyclic (HAHerrmann/FluxSamplingCol0Fum2), a genome-scale metabolic model of Arabidopsis thaliana: 10 reactions and 12 genes.

1. ATase_h, EC 2.4.2.14
   5-Phosphoribosyl 1-pyrophosphate + H2O, water + Glutamine => H+, proton + Glutamate + 5-Phospho-beta-D-ribosylamine + Diphosphate, Pyrophosphate  (chloroplast)
   Genes: ASE1 or ASE2 or ASE3

2. Adenylo-SCA lyase, EC 4.3.2.2
   1-(5-Phosphoribosyl)-4-(N-succino-carboxamide)-5-aminoimidazole + H+, proton => Fumarate + 5-Amino-1-(5-Phospho-D-ribosyl)imidazole-4-carboxamide  (chloroplast)
   Genes: AT4G18440 or AT1G36280

3. AICAR formyltransferase, EC 2.1.2.3
   10-Formyltetrahydrofolate + 5-Amino-1-(5-Phospho-D-ribosyl)imidazole-4-carboxamide => 2 H+, proton + 5-phosphoribosyl-5-formamido-4-imidazole carboxamide + 5,6,7,8-Tetrahydrofolate  (chloroplast)
   Genes: AT2G35040 Closed in the default model.

4. IMP cyclohydrolase, EC 3.5.4.10
   5-phosphoribosyl-5-formamido-4-imidazole carboxamide => Inosine 5-phosphate + H2O, water  (chloroplast)
   Genes: AT2G35040 Closed in the default model.

5. FGAM synthase, EC 6.3.5.3
   5-Phospho-D-ribosyl-N-formylglycineamide + Glutamine + H2O, water + Adenosine triphosphate => 2 H+, proton + Glutamate + Adenosine diphosphate + Orthophosphate + 5-Phospho-D-ribosyl-N-formylglycineamidine  (chloroplast)
   Genes: PUR4 Closed in the default model.

6. FGAM cyclo-ligase, EC 6.3.3.1
   Adenosine triphosphate + 5-Phospho-D-ribosyl-N-formylglycineamidine => H+, proton + 5-Aminoimidazole ribonucleotide + Adenosine diphosphate + Orthophosphate  (chloroplast)
   Genes: PUR5 Closed in the default model.

7. AIR carboxylase, EC 4.1.1.21
   5-Aminoimidazole ribonucleotide + CO2, carbon dioxide => H+, proton + 4-Carboxyaminoimidazole ribonucleotide  (chloroplast)
   Genes: AT2G37690 Closed in the default model.

8. SAICAR synthase, EC 6.3.2.6
   Aspartate + Adenosine triphosphate + 4-Carboxyaminoimidazole ribonucleotide => H+, proton + 1-(5-Phosphoribosyl)-4-(N-succino-carboxamide)-5-aminoimidazole + Adenosine diphosphate + Orthophosphate  (chloroplast)
   Genes: PUR7 Closed in the default model.

9. PRA-Gly ligase, EC 6.3.4.13
   Glycine + Adenosine triphosphate + 5-Phospho-beta-D-ribosylamine => H+, proton + Orthophosphate + Adenosine diphosphate + 5-Phospho-D-ribosylglycineamide  (chloroplast)
   Genes: PUR2

10. GAR formyltransferase, EC 2.1.2.2
   10-Formyltetrahydrofolate + 5-Phospho-D-ribosylglycineamide => 2 H+, proton + 5,6,7,8-Tetrahydrofolate + 5-Phospho-D-ribosyl-N-formylglycineamide  (chloroplast)
   Genes: AT1G31220

Genes: ASE1, ASE2, ASE3, PUR2, AT1G31220, PUR4, PUR5, AT2G37690, PUR7, AT4G18440, AT1G36280, AT2G35040

Subsystem: IMP synthesis